Pathway: Chloroalkane and chloroalkene degradation - Rhodovulum sp. MB263
KEGG pathway rhm00625
Organism: Rhodovulum sp. MB263 (Prokaryotes > Bacteria > Alphaproteobacteria > Rhodovulum)
Derived from the reference map by orthology, which does not show that the pathway is active here.
Class: Metabolism > Xenobiotics biodegradation and metabolism

Reactions
Chloroacetaldehyde => Chloroacetic acid. Chloroacetaldehyde + NAD+ + H2O <=> Chloroacetic acid + NADH + H+ (R05286, EC 1.2.1.3). Catalysed by aldehyde dehydrogenase (NAD+): B5V46_13900, B5V46_13955.
Chloroacetic acid => Glycolate. Chloroacetic acid + H2O <=> Glycolate + Hydrochloric acid (R05287, EC 3.8.1.2). Catalysed by 2-haloacid dehalogenase: B5V46_00995.
trans-3-Chloro-2-propene-1-ol => trans-3-Chloroallyl aldehyde. trans-3-Chloro-2-propene-1-ol + NAD+ <=> trans-3-Chloroallyl aldehyde + NADH + H+ (R05233, EC 1.1.1.1). Catalysed by S-(hydroxymethyl)glutathione dehydrogenase / alcohol dehydrogenase: B5V46_16440; alcohol dehydrogenase, propanol-preferring: B5V46_13840.
trans-3-Chloroallyl aldehyde => trans-3-Chloroacrylic acid. trans-3-Chloroallyl aldehyde + H2O <=> trans-3-Chloroacrylic acid + 2 H+ (R05237, EC 1.2.1.3). Catalysed by aldehyde dehydrogenase (NAD+): B5V46_13900, B5V46_13955.
cis-3-Chloro-2-propene-1-ol => cis-3-Chloroallyl aldehyde. cis-3-Chloro-2-propene-1-ol + NAD+ <=> cis-3-Chloroallyl aldehyde + NADH + H+ (R05234, EC 1.1.1.1). Catalysed by S-(hydroxymethyl)glutathione dehydrogenase / alcohol dehydrogenase: B5V46_16440; alcohol dehydrogenase, propanol-preferring: B5V46_13840.
cis-3-Chloroallyl aldehyde => cis-3-Chloroacrylic acid. cis-3-Chloroallyl aldehyde + H2O <=> cis-3-Chloroacrylic acid + 2 H+ (R05238, EC 1.2.1.3). Catalysed by aldehyde dehydrogenase (NAD+): B5V46_13900, B5V46_13955.
Acetylene => Ethylene. Acetylene + Reduced ferredoxin + 2 H+ + ATP + H2O <=> Ethylene + Oxidized ferredoxin + ADP + Orthophosphate (R05496, EC 1.18.6.1). Catalysed by nitrogenase delta subunit: B5V46_16730; nitrogenase molybdenum-iron protein alpha chain: B5V46_16735, B5V46_06780; nitrogenase iron protein NifH: B5V46_16740, B5V46_06785; nitrogenase molybdenum-iron protein beta chain: B5V46_06775, B5V46_16725.
